One subsystem of Model Exported from COBRA Toolbox (emilpaulitz/PCM), a genome-scale metabolic model of an organism or community that the file does not name: 4 reactions and 1 gene.

1. Phosphoglucomutase, EC 5.4.2.2
   beta-D-glucose 6-phosphate + 0.0395638 prot_G01280 => Glucose 1-phosphate  (chloroplast)
   Genes: ATBla_1_5G50610

2. Phosphoglucomutase (reversible), EC 5.4.2.2
   Glucose 1-phosphate + 0.11664 prot_G01280 => beta-D-glucose 6-phosphate  (chloroplast)
   Genes: ATBla_1_5G50610

3. alpha-D-glucose 1,6-phosphomutase, EC 5.4.2.2
   2 H+, proton + Glucose 1-phosphate + 0.11664 prot_G01280 => D-Glucose 6-phosphate  (chloroplast)
   Genes: ATBla_1_5G50610

4. alpha-D-glucose 1,6-phosphomutase (reversible), EC 5.4.2.2
   D-Glucose 6-phosphate + 0.0395638 prot_G01280 => 2 H+, proton + Glucose 1-phosphate  (chloroplast)
   Genes: ATBla_1_5G50610

Subsystem: MetaCyc:dTDP-beta-L-rhamnose biosynthesis